Lactobacillus taiwanensis strain 609h (Tjmoutinho/Lactobacillus): Alanine, aspartate and glutamate metabolism
Organism: Lactobacillus taiwanensis
9 reactions and 8 genes.
The model file names no subsystems; reactions are grouped by the subsystem or pathway that their identifiers have in BiGG, VMH, KEGG or MetaCyc, so a group may be only a fragment of its pathway.

1. Succinate-semialdehyde:NADP+ oxidoreductase, EC 1.2.1.16, 1.2.1.79
   H2O + NADP + 4-Oxobutanoate => NADPH + Succinate + 2 H+  (cytosol)
   Genes: 508451_._6_._peg_._899

2. N-Acetyl-L-aspartate amidohydrolase, EC 3.5.1.15
   H2O + N-Acetyl-L-aspartate <=> Acetate + L-Aspartate  (cytosol)
   Genes: 508451_._6_._peg_._1963

3. L-aspartate:L-glutamine amido-ligase (AMP-forming), EC 6.3.5.4
   H2O + ATP + L-Aspartate + L-Glutamine => PPi + AMP + L-Glutamate + 2 H+ + L-Asparagine  (cytosol)
   Genes: 508451_._6_._peg_._104

4. L-Glutamate:ammonia ligase (ADP-forming), EC 6.3.1.2
   ATP + NH3 + L-Glutamate => ADP + Phosphate + L-Glutamine + H+  (cytosol)
   Genes: 508451_._6_._peg_._1447

5. L-Glutamine amidohydrolase, EC 3.5.1.2, 3.5.1.38, 6.3.5.4
   H2O + L-Glutamine => NH3 + L-Glutamate  (cytosol)
   Genes: 508451_._6_._peg_._42

6. L-Aspartate:2-oxoglutarate aminotransferase, EC 2.6.1.1
   2-Oxoglutarate + L-Aspartate <=> L-Glutamate + Oxaloacetate  (cytosol)
   Genes: 508451_._6_._peg_._2186

7. L-Aspartate:ammonia ligase (AMP-forming), EC 6.3.1.1, 6.3.5.4
   ATP + NH3 + L-Aspartate => PPi + AMP + 2 H+ + L-Asparagine  (cytosol)
   Genes: 508451_._6_._peg_._1290

8. Succinate-semialdehyde:NAD+ oxidoreductase, EC 1.2.1.16, 1.2.1.24
   H2O + NAD + 4-Oxobutanoate => NADH + Succinate + 2 H+  (cytosol)
   Genes: 508451_._6_._peg_._899

9. Carbon-dioxide:ammonia ligase (ADP-forming,carbamate-phosphorylating), EC 6.3.4.16, 6.3.4.16-
   H2O + 2 ATP + CO2 + NH3 <=> 2 ADP + Phosphate + 3 H+ + Carbamoylphosphate  (cytosol)
   Genes: 508451_._6_._peg_._1039